Thiamine metabolism in Bacillus amyloliquefaciens LL3
Subsystem of AGORA2 Bacillus amyloliquefaciens LL3, a genome-scale metabolic model of Bacillus amyloliquefaciens LL3, version 2.01. It holds 12 reactions and 14 genes.

1. 4-amino-5-hydroxymethyl-2-methylpyrimidine synthetase
   5-amino-1-(5-phospho-D-ribosyl)imidazole + H2O → 4-Amino-5-hydroxymethyl-2-methylpyrimidine + glycolaldehyde + 0.5 O2 + phosphate  (cytosol)
   Genes: LL3_RS04660
   MetaNetX MNXR80464

2. hydroxymethylpyrimidine kinase (ATP), EC 2.7.1.49
   4-Amino-5-hydroxymethyl-2-methylpyrimidine + ATP → 4-Amino-2-methyl-5-phosphomethylpyrimidine + ADP + H+  (cytosol)
   Genes: LL3_RS06040
   MetaNetX MNXR2985

3. phosphomethylpyrimidine kinase, EC 2.7.4.7
   4-Amino-2-methyl-5-phosphomethylpyrimidine + ATP → 2-Methyl-4-amino-5-hydroxymethylpyrimidine diphosphate + ADP  (cytosol)
   Genes: LL3_RS06040
   MetaNetX MNXR69768

4. thiamine-phosphate diphosphorylase, EC 2.5.1.3
   2-Methyl-4-amino-5-hydroxymethylpyrimidine diphosphate + 4-Methyl-5-(2-phosphoethyl)-thiazole + H+ → Diphosphate + Thiamin monophosphate  (cytosol)
   Genes: LL3_RS18980
   MetaNetX MNXR55960

5. thiamine-phosphate kinase, EC 2.7.4.16
   ATP + Thiamin monophosphate → ADP + Thiamine diphosphate  (cytosol)
   Genes: LL3_RS02785

6. 4-amino-2-methyl-5-phosphomethylpyrimidine synthetase
   5-amino-1-(5-phospho-D-ribosyl)imidazole + H2O + NAD+ → 4-Amino-2-methyl-5-phosphomethylpyrimidine + 2 Formate + 3 H+ + NADH  (cytosol)
   MetaNetX MNXR68362

7. Glycine oxidase, EC 1.4.3.19
   Glycine + O2 → Hydrogen peroxide + Iminoglycine  (cytosol)
   Genes: LL3_RS06020
   MetaNetX MNXR94114

8. Glycine oxidase, EC 1.4.3.19, 1.4.3.3
   Glycine + H2O + O2 → glyoxylate + Hydrogen peroxide + Ammonium  (cytosol)
   Genes: LL3_RS06020

9. thiazole phosphate synthesis
   ATP + L-cysteine + 1-deoxy-D-xylulose 5-phosphate + L-tyrosine → 4-Hydroxy-benzyl alcohol + 4-Methyl-5-(2-phosphoethyl)-thiazole + L-alanine + AMP + CO2 + H2O + H+ + Diphosphate  (cytosol)
   Genes: LL3_RS06025 and (LL3_RS13625 or LL3_RS13470 or LL3_RS01325) and unknown gene and LL3_RS06030 and LL3_RS06035 and unknown gene
   MetaNetX MNXR69971

10. Thiamin Pyrophosphokinase (Ec 2.7.6.2)
   ATP + Thiamin → AMP + H+ + Thiamine diphosphate  (cytosol)
   Genes: LL3_RS08265
   KEGG R00619; MetaNetX MNXR104886

11. thiaminase, EC 3.5.99.2
   H2O + Thiamin → 4-Amino-5-hydroxymethyl-2-methylpyrimidine + 4-Methyl-5-(2-hydroxyethyl)-thiazole + H+  (cytosol)
   Genes: LL3_RS06010
   MetaNetX MNXR5106

12. hydroxyethylthiazole kinase, EC 2.7.1.50
   4-Methyl-5-(2-hydroxyethyl)-thiazole + ATP → 4-Methyl-5-(2-phosphoethyl)-thiazole + ADP + H+  (cytosol)
   Genes: LL3_RS18985
   MetaNetX MNXR2946

Genes: LL3_RS04660, LL3_RS06020, LL3_RS18985, LL3_RS06040, LL3_RS06025, LL3_RS13625, LL3_RS13470, LL3_RS01325, LL3_RS06030, LL3_RS06035, LL3_RS08265, LL3_RS06010, LL3_RS02785, LL3_RS18980